28091.9 (emmamglass/ProbioticsAndWomensHealth): Metabolism of xenobiotics by cytochrome P450
Organism: Neisseria weaveri
20 reactions and 6 genes.
The model file names no subsystems; reactions are grouped by the subsystem or pathway that their identifiers have in BiGG, VMH, KEGG or MetaCyc, so a group may be only a fragment of its pathway.
The model names genes by KEGG entries, such as pca:Pcar_2506. These are probably homologs, not this organism's own genes.

- Chloral hydrate + NADH + H+ <-> Trichloroethanol + H2O + NAD in the cytosol. Trichloroethanol:NAD+ oxidoreductase (EC 1.1.1.1), encoded by pca:Pcar_2506 or std:SPPN_10495 or nwe:SAMEA3174300_1348.
- 2,3-Epoxyaflatoxin B1 + GSH <-> Aflatoxin B1exo-8,9-epoxide-GSH in the cytosol. glutathione-S-transferase (EC 2.5.1.18), encoded by rei:IE4771_CH02449 or halc:EY643_12955 or calo:Cal7507_4477.
- 2,2-Dichlorooxirane + GSH <-> 2-(S-Glutathionyl)acetyl chloride + Cl- + H+ in the cytosol. 1,1-Dichloroethylene-Epoxide:Glutathione S-(Chloroepoxyethyl)Transferase [2-(S-Glutathionyl)Acetyl-Chloride-Forming] (EC 2.5.1.18), encoded by rei:IE4771_CH02449 or halc:EY643_12955 or calo:Cal7507_4477.
- TCE + GSH <-> DCVG + H+ + Cl- in the cytosol. Trichloroethene:Glutathione S-(1,2-Dichlorovinyl)Transferase (EC 2.5.1.18), encoded by rei:IE4771_CH02449 or halc:EY643_12955 or calo:Cal7507_4477.
- GSH + 2-(S-Glutathionyl)acetyl chloride <-> 2-(S-Glutathionyl)acetyl glutathione + H+ + Cl- in the cytosol. 2-(S-Glutathionyl)Acetyl-Chloride:Glutathione 2-(S-Glutathionyl)Acetyltransferase (EC 2.5.1.18), encoded by rei:IE4771_CH02449 or halc:EY643_12955 or calo:Cal7507_4477.
- Chloroacetyl chloride + GSH <-> S-(2-Chloroacetyl)glutathione + H+ + Cl- in the cytosol. Chloroacetyl-Chloride:Glutathione S-Chloroacetyltransferase (EC 2.5.1.18), encoded by rei:IE4771_CH02449 or halc:EY643_12955 or calo:Cal7507_4477.
- 1-Nitronaphthalene-5,6-oxide + GSH <-> 1-Nitro-5-hydroxy-6-glutathionyl-5,6-dihydronaphthalene in the cytosol. 1-Nitro-5-Hydroxy-6-Glutathionyl-5,6-Dihydronaphthalene Glutathione-Lyase (Epoxide-Forming) (EC 2.5.1.18), encoded by rei:IE4771_CH02449 or halc:EY643_12955 or calo:Cal7507_4477.
- 1-Nitronaphthalene-7,8-oxide + GSH <-> 1-Nitro-7-hydroxy-8-glutathionyl-7,8-dihydronaphthalene in the cytosol. 1-Nitro-7-Hydroxy-8-Glutathionyl-7,8-Dihydronaphthalene Glutathione-Lyase (Epoxide-Forming) (EC 2.5.1.18), encoded by rei:IE4771_CH02449 or halc:EY643_12955 or calo:Cal7507_4477.
- Bromobenzene-2,3-oxide + GSH <-> 2,3-Dihydro-2-S-glutathionyl-3-hydroxy bromobenzene in the cytosol. 2,3-Dihydro-2-S-Glutathionyl-3-Hydroxy Bromobenzene Glutathione-Lyase (Epoxide-Forming) (EC 2.5.1.18), encoded by rei:IE4771_CH02449 or halc:EY643_12955 or calo:Cal7507_4477.
- Benzo[a]pyrene-cis-7,8-dihydrodiol + GSH <-> 7,8-Dihydro-7-hydroxy-8-S-glutathionyl-benzo[a]pyrene + H2O in the cytosol. 7,8-dihydro-7-hydroxy-8-S-glutathionyl-benzo[a]pyrene hydrolase (EC 2.5.1.18), encoded by rei:IE4771_CH02449 or halc:EY643_12955 or calo:Cal7507_4477.
- (1S,2R)-Naphthalene epoxide + GSH <-> (1S)-Hydroxy-(2S)-glutathionyl-1,2-dihydronaphthalene in the cytosol. (1S)-Hydroxy-(2S)-Glutathionyl-1,2-Dihydronaphthalene Glutathione-Lyase (Epoxide-Forming) (EC 2.5.1.18), encoded by rei:IE4771_CH02449 or halc:EY643_12955 or calo:Cal7507_4477.
- 2,2-Dichloroacetaldehyde + GSH <-> S-(2,2-Dichloro-1-hydroxy)ethyl glutathione in the cytosol. S-(2,2-Dichloro-1-Hydroxy)Ethyl-Glutathione 2,2-Dichloroacetaldehyde-Lyase (Glutathione-Forming) (EC 2.5.1.18), encoded by rei:IE4771_CH02449 or halc:EY643_12955 or calo:Cal7507_4477.
- Benzo[a]pyrene-4,5-oxide + GSH <-> 4,5-Dihydro-4-hydroxy-5-S-glutathionyl-benzo[a]pyrene in the cytosol. 4,5-Dihydro-4-Hydroxy-5-S-Glutathionyl-Benzo[A]Pyrene Glutathione-Lyase (Epoxide-Forming) (EC 2.5.1.18), encoded by rei:IE4771_CH02449 or halc:EY643_12955 or calo:Cal7507_4477.
- 2-Bromoacetaldehyde + GSH <-> HBr + S-(Formylmethyl)glutathione + H+ in the cytosol. 2-Bromoacetaldehyde:Glutathione S-(Formylmethyl)Transferase (EC 2.5.1.18), encoded by rei:IE4771_CH02449 or halc:EY643_12955 or calo:Cal7507_4477.
- 1,2-Dibromoethane + GSH <-> Glutathione episulfonium ion + H+ + 2 HBr in the cytosol. 1,2-Dibromoethane:Glutathione Ethylenetransferase (EC 2.5.1.18), encoded by rei:IE4771_CH02449 or halc:EY643_12955 or calo:Cal7507_4477.
- GSH + (1S,2R)-Naphthalene epoxide <-> (1R)-Glutathionyl-(2R)-hydroxy-1,2-dihydronaphthalene in the cytosol. (1R)-Glutathionyl-(2R)-Hydroxy-1,2-Dihydronaphthalene Glutathione-Lyase (Epoxide-Forming) (EC 2.5.1.18), encoded by rei:IE4771_CH02449 or halc:EY643_12955 or calo:Cal7507_4477.
- Bromobenzene-3,4-oxide + GSH <-> 3,4-Dihydro-3-hydroxy-4-S-glutathionyl bromobenzene in the cytosol. 3,4-Dihydro-3-Hydroxy-4-S-Glutathionyl Bromobenzene Glutathione-Lyase (Epoxide-Forming) (EC 2.5.1.18), encoded by rei:IE4771_CH02449 or halc:EY643_12955 or calo:Cal7507_4477.
- GSH + 1-Nitronaphthalene-5,6-oxide <-> 1-Nitro-5-glutathionyl-6-hydroxy-5,6-dihydronaphthalene in the cytosol. 1-Nitro-5-Glutathionyl-6-Hydroxy-5,6-Dihydronaphthalene Glutathione-Lyase (Epoxide-Forming) (EC 2.5.1.18), encoded by rei:IE4771_CH02449 or halc:EY643_12955 or calo:Cal7507_4477.
- (1R,2S)-Naphthalene epoxide + GSH <-> (1R)-Hydroxy-(2R)-glutathionyl-1,2-dihydronaphthalene in the cytosol. (1R)-Hydroxy-(2R)-Glutathionyl-1,2-Dihydronaphthalene Glutathione-Lyase (Epoxide-Forming) (EC 2.5.1.18), encoded by rei:IE4771_CH02449 or halc:EY643_12955 or calo:Cal7507_4477.
- GSH + 1-Nitronaphthalene-7,8-oxide <-> 1-Nitro-7-glutathionyl-8-hydroxy-7,8-dihydronaphthalene in the cytosol. 1-Nitro-7-Glutathionyl-8-Hydroxy-7,8-Dihydronaphthalene Glutathione-Lyase (Epoxide-Forming) (EC 2.5.1.18), encoded by rei:IE4771_CH02449 or halc:EY643_12955 or calo:Cal7507_4477.